AGORA2 Streptococcus pneumoniae GA08825: Propanoate metabolism
Organism: Streptococcus pneumoniae GA08825
3 reactions and 4 genes.

1. 2-Oxobutanoate formate lyase, EC 2.3.1.54
   2-Oxobutanoate + CoA → Formate + Propanoyl-CoA  (cytosol)
   Genes: CN82_RS04465 or CN82_RS05350
   MetaNetX MNXR3938

2. Phosphate acetyltransferase, EC 2.3.1.8
   phosphate + Propanoyl-CoA → CoA + Propanoyl phosphate  (cytosol)
   Genes: CN82_RS08270
   MetaNetX MNXR4501

3. Propionate kinase, EC 2.7.2.1
   ADP + Propanoyl phosphate ⇌ ATP + Propionate  (cytosol)
   Genes: CN82_RS12540
   MetaNetX MNXR4375

Genes: CN82_RS04465, CN82_RS05350, CN82_RS12540, CN82_RS08270